# Biosynthesis of cofactors - Macaca mulatta (rhesus monkey)
KEGG pathway mcc01240
Organism: Macaca mulatta (rhesus monkey) (Eukaryotes > Animals > Mammals > Primates)
The steps and any description are KEGG's general ones. This genome's genes are matched to them by orthology.
Class: Pathway map

Heme biosynthesis, animals and fungi, glycine => heme (module M00868, complete in this genome)
1. Glycine => 5-Aminolevulinate. Succinyl-CoA + Glycine <=> 5-Aminolevulinate + CoA + CO2 (R00830, EC 2.3.1.37). Catalysed by 5-aminolevulinate synthase: ALAS1 (698093), ALAS2 (704727).
2. 5-Aminolevulinate => Porphobilinogen. 2 5-Aminolevulinate <=> Porphobilinogen + 2 H2O (R00036, EC 4.2.1.24). Catalysed by porphobilinogen synthase: ALAD (705193).
3. Porphobilinogen => Hydroxymethylbilane. 4 Porphobilinogen + H2O <=> Hydroxymethylbilane + 4 Ammonia (R00084, EC 2.5.1.61). Catalysed by hydroxymethylbilane synthase: HMBS (702943).
4. Hydroxymethylbilane => Uroporphyrinogen III. Hydroxymethylbilane <=> Uroporphyrinogen III + H2O (R03165, EC 4.2.1.75). Catalysed by uroporphyrinogen-III synthase: UROS (696043).
5. Uroporphyrinogen III => Coproporphyrinogen III. Uroporphyrinogen III <=> Coproporphyrinogen III + 4 CO2 (R03197, EC 4.1.1.37). Catalysed by uroporphyrinogen decarboxylase: UROD (705166).
6. Coproporphyrinogen III => Protoporphyrinogen IX. Coproporphyrinogen III + Oxygen <=> Protoporphyrinogen IX + 2 CO2 + 2 H2O (R03220, EC 1.3.3.3). Catalysed by coproporphyrinogen III oxidase: CPOX (698849).
7. Protoporphyrinogen IX => Protoporphyrin. Protoporphyrinogen IX + 3 Oxygen <=> Protoporphyrin + 3 Hydrogen peroxide (R03222, EC 1.3.3.4). Catalysed by protoporphyrinogen/coproporphyrinogen III oxidase: PPOX (719910).
8. Protoporphyrin => Heme. Protoporphyrin + Fe2+ <=> Heme + 2 H+ (R00310, EC 4.98.1.1). Catalysed by protoporphyrin/coproporphyrin ferrochelatase: FECH (695759).

NAD biosynthesis, tryptophan => quinolinate => NAD (module M00912, complete in this genome)
1. L-Tryptophan => L-Formylkynurenine. L-Tryptophan + Oxygen <=> L-Formylkynurenine (R00678, EC 1.13.11.11, 1.13.11.52). Catalysed by tryptophan 2,3-dioxygenase: TDO2 (699739); indoleamine 2,3-dioxygenase: IDO1 (574370), IDO2 (707424).
2. L-Formylkynurenine => L-Kynurenine. L-Formylkynurenine + H2O <=> Formate + L-Kynurenine (R01959, EC 3.5.1.9). Catalysed by arylformamidase: AFMID (715153).
3. L-Kynurenine => 3-Hydroxy-L-kynurenine. L-Kynurenine + Oxygen + NADPH + H+ <=> 3-Hydroxy-L-kynurenine + NADP+ + H2O (R01960, EC 1.14.13.9). Catalysed by kynurenine 3-monooxygenase: KMO (707314).
4. 3-Hydroxy-L-kynurenine => 3-Hydroxyanthranilate. 3-Hydroxy-L-kynurenine + H2O <=> 3-Hydroxyanthranilate + L-Alanine (R02668, EC 3.7.1.3). Catalysed by kynureninase: KYNU (705179).
5. 3-Hydroxyanthranilate => 2-Amino-3-carboxymuconate semialdehyde. 3-Hydroxyanthranilate + Oxygen <=> 2-Amino-3-carboxymuconate semialdehyde (R02665, EC 1.13.11.6). Catalysed by 3-hydroxyanthranilate 3,4-dioxygenase: HAAO (713101).
6. 2-Amino-3-carboxymuconate semialdehyde => Quinolinate. Quinolinate + H2O <=> 2-Amino-3-carboxymuconate semialdehyde (R04293). Non-enzymatic.
7. Quinolinate => Nicotinate D-ribonucleotide. Nicotinate D-ribonucleotide + Diphosphate + CO2 <=> Quinolinate + 5-Phospho-alpha-D-ribose 1-diphosphate (R03348, EC 2.4.2.19). Catalysed by nicotinate-nucleotide pyrophosphorylase (carboxylating): QPRT (708784).
8. Nicotinate D-ribonucleotide => Deamino-NAD+. ATP + Nicotinate D-ribonucleotide <=> Diphosphate + Deamino-NAD+ (R03005, EC 2.7.7.1, 2.7.7.18). Catalysed by nicotinamide mononucleotide adenylyltransferase: NMNAT3 (106992359), NMNAT2 (717648), NMNAT1 (722599).
9. Deamino-NAD+ => NAD+. ATP + Deamino-NAD+ + L-Glutamine + H2O <=> AMP + Diphosphate + NAD+ + L-Glutamate (R00257, EC 6.3.5.1). Catalysed by NAD+ synthase (glutamine-hydrolysing): NADSYN1 (707652).

Ubiquinone biosynthesis, eukaryotes, 4-hydroxybenzoate + polyprenyl-PP => ubiquinone (module M00128, complete in this genome)
1. 4-Hydroxybenzoate + all-trans-Polyprenyl diphosphate => 4-Hydroxy-3-polyprenylbenzoate. all-trans-Polyprenyl diphosphate + 4-Hydroxybenzoate <=> 4-Hydroxy-3-polyprenylbenzoate + Diphosphate (R05000, EC 2.5.1.39). Catalysed by 4-hydroxybenzoate polyprenyltransferase: COQ2 (707681).
2. 4-Hydroxy-3-polyprenylbenzoate => 3,4-Dihydroxy-5-polyprenylbenzoate. 4-Hydroxy-3-polyprenylbenzoate + 2 Reduced [2Fe-2S] ferredoxin + Oxygen + 2 H+ <=> 3,4-Dihydroxy-5-polyprenylbenzoate + 2 Oxidized [2Fe-2S] ferredoxin + H2O (R08770, EC 1.14.15.45). Catalysed by 4-hydroxy-3-polyprenylbenzoate 5-hydroxylase / 2-methoxy-6-polyprenylphenol 4-hydroxylase: COQ6 (698047).
3. 3,4-Dihydroxy-5-polyprenylbenzoate => 3-Methoxy-4-hydroxy-5-polyprenylbenzoate. 3,4-Dihydroxy-5-polyprenylbenzoate + S-Adenosyl-L-methionine <=> 3-Methoxy-4-hydroxy-5-polyprenylbenzoate + S-Adenosyl-L-homocysteine (R08771, EC 2.1.1.114). Catalysed by polyprenyldihydroxybenzoate methyltransferase / 3-demethylubiquinol 3-O-methyltransferase: COQ3 (694215).
4. 3-Methoxy-4-hydroxy-5-polyprenylbenzoate => 2-Polyprenyl-6-methoxyphenol. 3-Methoxy-4-hydroxy-5-polyprenylbenzoate <=> 2-Polyprenyl-6-methoxyphenol + CO2 (R08772, EC 4.1.1.130). Catalysed by 4-hydroxy-3-methoxy-5-polyprenylbenzoate decarboxylase: COQ4 (717599).
5. 2-Polyprenyl-6-methoxyphenol => 2-Methoxy-6-all-trans-polyprenyl-1,4-benzoquinol. 2-Polyprenyl-6-methoxyphenol + 2 Reduced [2Fe-2S] ferredoxin + Oxygen + 2 H+ <=> 2-Methoxy-6-all-trans-polyprenyl-1,4-benzoquinol + 2 Oxidized [2Fe-2S] ferredoxin + H2O (R13426, EC 1.14.15.46). Catalysed by 4-hydroxy-3-polyprenylbenzoate 5-hydroxylase / 2-methoxy-6-polyprenylphenol 4-hydroxylase: COQ6.
6. 2-Methoxy-6-all-trans-polyprenyl-1,4-benzoquinol => 5-Methoxy-2-methyl-3-(all-trans-polyprenyl)benzene-1,4-diol. S-Adenosyl-L-methionine + 2-Methoxy-6-all-trans-polyprenyl-1,4-benzoquinol <=> S-Adenosyl-L-homocysteine + 5-Methoxy-2-methyl-3-(all-trans-polyprenyl)benzene-1,4-diol (R09737, EC 2.1.1.201). Catalysed by 2-methoxy-6-polyprenyl-1,4-benzoquinol methylase: COQ5 (100430282).
7. 5-Methoxy-2-methyl-3-(all-trans-polyprenyl)benzene-1,4-diol => 2-Polyprenyl-3-methyl-6-methoxy-1,4-benzoquinone. Reaction R13456. No gene is listed for this step.
8. 2-Polyprenyl-3-methyl-6-methoxy-1,4-benzoquinone => 2-Polyprenyl-3-methyl-5-hydroxy-6-methoxy-1,4-benzoquinone. 2-Polyprenyl-3-methyl-6-methoxy-1,4-benzoquinone + NADH + Oxygen <=> 2-Polyprenyl-3-methyl-5-hydroxy-6-methoxy-1,4-benzoquinone + NAD+ + H2O (R13408, EC 1.14.13.253). Catalysed by 3-demethoxyubiquinone 3-hydroxylase (NADH): COQ7 (693931).
9. 2-Polyprenyl-3-methyl-5-hydroxy-6-methoxy-1,4-benzoquinone => Ubiquinone. 2-Polyprenyl-3-methyl-5-hydroxy-6-methoxy-1,4-benzoquinone + S-Adenosyl-L-methionine <=> Ubiquinone + S-Adenosyl-L-homocysteine (R08781, EC 2.1.1.64). Catalysed by polyprenyldihydroxybenzoate methyltransferase / 3-demethylubiquinol 3-O-methyltransferase: COQ3.

Adenine ribonucleotide biosynthesis, IMP => ADP,ATP (module M00049, complete in this genome)
1. IMP => N6-(1,2-Dicarboxyethyl)-AMP. GTP + IMP + L-Aspartate <=> GDP + Orthophosphate + N6-(1,2-Dicarboxyethyl)-AMP (R01135, EC 6.3.4.4). Catalysed by adenylosuccinate synthase: ADSS1 (706585), ADSS2 (713580).
2. N6-(1,2-Dicarboxyethyl)-AMP => AMP. N6-(1,2-Dicarboxyethyl)-AMP <=> Fumarate + AMP (R01083, EC 4.3.2.2). Catalysed by adenylosuccinate lyase: ADSL (709259).
3. AMP => ADP. ATP + AMP <=> 2 ADP (R00127, EC 2.7.4.3). Catalysed by adenylate kinase: 114674141, AK4 (698560), AK7 (704250), AK5 (706248), AK1 (706338), AK2 (709737), AK8 (714698); adenylate kinase: AK6 (100423692); adenylate/nucleoside-diphosphate kinase: AK9 (700039). Alternatively: Nucleoside triphosphate + AMP <=> NDP + ADP (R00333, EC 2.7.4.10). Catalysed by nucleoside-triphosphate--adenylate kinase: AK3 (694714).
4. ADP => ATP. ATP + NDP <=> ADP + Nucleoside triphosphate (R00331, EC 2.7.4.6). Catalysed by nucleoside-diphosphate kinase: NME1 (100533956), NME2 (100533957), NME4 (695649), NME7 (704372), NME6 (710664), NME3 (722479); adenylate/nucleoside-diphosphate kinase: AK9.

Pyrimidine ribonucleotide biosynthesis, UMP => UDP/UTP,CDP/CTP (module M00052, complete in this genome)
1. UMP <=> UDP. ATP + UMP <=> ADP + UDP (R00158, EC 2.7.4.14). Catalysed by UMP-CMP kinase: 700256, CMPK1 (710196); UMP-CMP kinase 2, mitochondrial: CMPK2 (708602).
2. UDP <=> UTP. ATP + UDP <=> ADP + UTP (R00156, EC 2.7.4.6). Catalysed by nucleoside-diphosphate kinase: NME1, NME2, NME4, NME7, NME6, NME3; adenylate/nucleoside-diphosphate kinase: AK9.
3. UTP => CTP. ATP + UTP + Ammonia <=> ADP + Orthophosphate + CTP (R00571, EC 6.3.4.2). Catalysed by CTP synthase: CTPS1 (695498), CTPS2 (721014). Alternatively: ATP + UTP + L-Glutamine + H2O <=> ADP + Orthophosphate + CTP + L-Glutamate (R00573, EC 6.3.4.2). Catalysed by CTP synthase: CTPS1, CTPS2.
4. CTP <=> CDP. ATP + CDP <=> ADP + CTP (R00570, EC 2.7.4.6). Catalysed by nucleoside-diphosphate kinase: NME1, NME2, NME4, NME7, NME6, NME3; adenylate/nucleoside-diphosphate kinase: AK9.

C1-unit interconversion, eukaryotes (module M00141, complete in this genome)
1. Tetrahydrofolate => 5,10-Methylenetetrahydrofolate. 5,10-Methylenetetrahydrofolate + Glycine + H2O <=> Tetrahydrofolate + L-Serine (R00945, EC 2.1.2.1). Catalysed by glycine hydroxymethyltransferase: SHMT1 (701186), SHMT2 (714433).
2. 5,10-Methylenetetrahydrofolate <=> 5,10-Methenyltetrahydrofolate. 5,10-Methylenetetrahydrofolate + NADP+ <=> 5,10-Methenyltetrahydrofolate + NADPH (R01220, EC 1.5.1.5). Catalysed by methylenetetrahydrofolate dehydrogenase (NADP+) / methenyltetrahydrofolate cyclohydrolase / formyltetrahydrofolate synthetase: MTHFD1 (707059). Alternatively: 5,10-Methylenetetrahydrofolate + NAD+ <=> 5,10-Methenyltetrahydrofolate + NADH (R01218, EC 1.5.1.15). Catalysed by methylenetetrahydrofolate dehydrogenase(NAD+) / 5,10-methenyltetrahydrofolate cyclohydrolase: MTHFD2L (702907), MTHFD2 (714974).
3. 5,10-Methenyltetrahydrofolate <=> 10-Formyltetrahydrofolate. 5,10-Methenyltetrahydrofolate + H2O <=> 10-Formyltetrahydrofolate + H+ (R01655, EC 3.5.4.9). Catalysed by methylenetetrahydrofolate dehydrogenase (NADP+) / methenyltetrahydrofolate cyclohydrolase / formyltetrahydrofolate synthetase: MTHFD1; methylenetetrahydrofolate dehydrogenase(NAD+) / 5,10-methenyltetrahydrofolate cyclohydrolase: MTHFD2L, MTHFD2.
4. 10-Formyltetrahydrofolate => Tetrahydrofolate. Tetrahydrofolate + Formate + ATP <=> ADP + Orthophosphate + 10-Formyltetrahydrofolate (R00943, EC 6.3.4.3). Catalysed by methylenetetrahydrofolate dehydrogenase (NADP+) / methenyltetrahydrofolate cyclohydrolase / formyltetrahydrofolate synthetase: MTHFD1; monofunctional C1-tetrahydrofolate synthase, mitochondrial: MTHFD1L (705222).

Coenzyme A biosynthesis, pantothenate => CoA (module M00120, complete in this genome)
1. Pantothenate => D-4'-Phosphopantothenate. ATP + Pantothenate <=> ADP + D-4'-Phosphopantothenate (R03018, EC 2.7.1.33). Catalysed by type II pantothenate kinase: PANK3 (100427204), PANK1 (696041), PANK2 (717639).
2. D-4'-Phosphopantothenate => (R)-4'-Phosphopantothenoyl-L-cysteine. ATP + D-4'-Phosphopantothenate + L-Cysteine <=> AMP + Diphosphate + (R)-4'-Phosphopantothenoyl-L-cysteine (R04230, EC 6.3.2.51). Catalysed by phosphopantothenate---cysteine ligase (ATP): PPCS (697064).
3. (R)-4'-Phosphopantothenoyl-L-cysteine => Pantetheine 4'-phosphate. (R)-4'-Phosphopantothenoyl-L-cysteine <=> Pantetheine 4'-phosphate + CO2 (R03269, EC 4.1.1.36). Catalysed by phosphopantothenoylcysteine decarboxylase: PPCDC (704015).
4. Pantetheine 4'-phosphate => Dephospho-CoA. ATP + Pantetheine 4'-phosphate <=> Diphosphate + Dephospho-CoA (R03035, EC 2.7.7.3). Catalysed by phosphopantetheine adenylyltransferase / dephospho-CoA kinase: COASY (710491).
5. Dephospho-CoA => CoA. ATP + Dephospho-CoA <=> ADP + CoA (R00130, EC 2.7.1.24). Catalysed by phosphopantetheine adenylyltransferase / dephospho-CoA kinase: COASY.

Molybdenum cofactor biosynthesis, GTP => molybdenum cofactor (module M00880, complete in this genome)
1. GTP => (8S)-3',8-Cyclo-7,8-dihydroguanosine 5'-triphosphate. GTP + S-Adenosyl-L-methionine + Reduced acceptor <=> (8S)-3',8-Cyclo-7,8-dihydroguanosine 5'-triphosphate + 5'-Deoxyadenosine + L-Methionine + Acceptor (R09394, EC 4.1.99.22). Catalysed by GTP 3',8-cyclase / cyclic pyranopterin monophosphate synthase: MOCS1 (719625).
2. (8S)-3',8-Cyclo-7,8-dihydroguanosine 5'-triphosphate => Precursor Z. (8S)-3',8-Cyclo-7,8-dihydroguanosine 5'-triphosphate + H2O <=> Precursor Z + Diphosphate (R11372, EC 4.6.1.17). Catalysed by GTP 3',8-cyclase / cyclic pyranopterin monophosphate synthase: MOCS1.
3. Precursor Z => Molybdopterin. Precursor Z + 2 Thiocarboxy-[sulfur-carrier protein] <=> Molybdopterin + 2 Sulfur-carrier protein (R09395, EC 2.8.1.12). Catalysed by molybdopterin synthase catalytic subunit: MOCS2 (703689).
4. Molybdopterin => Adenylated molybdopterin. ATP + Molybdopterin <=> Diphosphate + Adenylated molybdopterin (R09726, EC 2.7.7.75). Catalysed by gephyrin: GPHN (709677).
5. Adenylated molybdopterin => Molybdoenzyme molybdenum cofactor. Adenylated molybdopterin + Molybdate <=> Molybdoenzyme molybdenum cofactor + AMP + H2O (R09735, EC 2.10.1.1). Catalysed by gephyrin: GPHN.

Lipoic acid biosynthesis, animals and bacteria, octanoyl-ACP => dihydrolipoyl-H => dihydrolipoyl-E2 (module M00883, complete in this genome)
1. Octanoyl-[acp] => [Glycine cleavage system H]-N6-octanoyl-L-lysine. Octanoyl-[acp] + Glycine cleavage system H <=> [Glycine cleavage system H]-N6-octanoyl-L-lysine + Acyl-carrier protein (R12428, EC 2.3.1.181). Catalysed by lipoyl(octanoyl) transferase 2: LIPT2 (718425).
2. [Glycine cleavage system H]-N6-octanoyl-L-lysine => Dihydrolipoylprotein. [Glycine cleavage system H]-N6-octanoyl-L-lysine + [Fe-S] cluster scaffold protein carrying a [4Fe-4S]2+ cluster + 2 S-Adenosyl-L-methionine + 2 Reduced [2Fe-2S] ferredoxin + 8 H+ <=> Dihydrolipoylprotein + [Fe-S] cluster scaffold protein + 2 Hydrogen sulfide + 4 Fe2+ + 2 L-Methionine + 2 5'-Deoxyadenosine + 2 Oxidized [2Fe-2S] ferredoxin (R12424, EC 2.8.1.8). Catalysed by lipoyl synthase: LIAS (699244).
3. Dihydrolipoylprotein => Enzyme N6-(dihydrolipoyl)lysine. Dihydrolipoylprotein + Lipoyl-carrier protein E2 <=> Glycine cleavage system H + Enzyme N6-(dihydrolipoyl)lysine (R12432, EC 2.3.1.204). Catalysed by lipoyltransferase 1: LIPT1 (708812).

Glutathione biosynthesis, glutamate => glutathione (module M00118, complete in this genome)
1. L-Glutamate => gamma-L-Glutamyl-L-cysteine. ATP + L-Glutamate + L-Cysteine <=> ADP + Orthophosphate + gamma-L-Glutamyl-L-cysteine (R00894, EC 6.3.2.2). Catalysed by glutamate---cysteine ligase catalytic subunit: GCLC (710508); glutamate---cysteine ligase regulatory subunit: GCLM (713888).
2. gamma-L-Glutamyl-L-cysteine => Glutathione. ATP + gamma-L-Glutamyl-L-cysteine + Glycine <=> ADP + Orthophosphate + Glutathione (R00497, EC 6.3.2.3). Catalysed by glutathione synthase: GSS (706600).

Ascorbate biosynthesis, animals, glucose-1P => ascorbate (module M00129, partly present)
1. D-Glucose 1-phosphate => UDP-glucose. UTP + D-Glucose 1-phosphate <=> Diphosphate + UDP-glucose (R00289, EC 2.7.7.9). Catalysed by UTP--glucose-1-phosphate uridylyltransferase: UGP2 (695178).
2. UDP-glucose => UDP-glucuronate. UDP-glucose + H2O + 2 NAD+ <=> UDP-glucuronate + 2 NADH + 2 H+ (R00286, EC 1.1.1.22). Catalysed by UDPglucose 6-dehydrogenase: UGDH (699500).
3. UDP-glucuronate => beta-D-Glucuronoside. UDP-glucuronate + ROH <=> UDP + beta-D-Glucuronoside (R01383, EC 2.4.1.17). Catalysed by glucuronosyltransferase: 100427327, 106992774, 114671445, 114678332, UGT2B33 (574147), UGT1A1 (574210), UGT2B9*2 (613249), UGT2B7 (708989), UGT2B4 (709132), 709234, UGT2A3 (709420), 710412, 718141, 720405.
4. beta-D-Glucuronoside => D-Glucuronate. H2O + beta-D-Glucuronoside <=> D-Glucuronate + Alcohol (R01478, EC 3.2.1.31). Catalysed by beta-glucuronidase: 677692, GUSBA (697348).
5. D-Glucuronate => L-Gulonate. L-Gulonate + NADP+ <=> D-Glucuronate + NADPH + H+ (R01481, EC 1.1.1.2). Catalysed by alcohol dehydrogenase (NADP+): AKR1A1 (693380).
6. L-Gulonate => L-Gulono-1,4-lactone. L-Gulono-1,4-lactone + H2O <=> L-Gulonate (R02933, EC 3.1.1.17). Catalysed by gluconolactonase: RGN (705733).
7. L-Gulono-1,4-lactone => Ascorbate. Reaction R03184 then R00647 or R10053. No gene is listed for this step.

De novo pyrimidine biosynthesis, glutamine (+ PRPP) => UMP (module M00051, partly present)
1. L-Glutamine => Carbamoyl phosphate. 2 ATP + L-Glutamine + HCO3- + H2O <=> 2 ADP + Orthophosphate + L-Glutamate + Carbamoyl phosphate (R00575, EC 6.3.5.5). Catalysed by carbamoyl-phosphate synthase / aspartate carbamoyltransferase / dihydroorotase: CAD (699460).
2. Carbamoyl phosphate => N-Carbamoyl-L-aspartate. Carbamoyl phosphate + L-Aspartate <=> Orthophosphate + N-Carbamoyl-L-aspartate (R01397, EC 2.1.3.2). Catalysed by carbamoyl-phosphate synthase / aspartate carbamoyltransferase / dihydroorotase: CAD.
3. N-Carbamoyl-L-aspartate => (S)-Dihydroorotate. (S)-Dihydroorotate + H2O <=> N-Carbamoyl-L-aspartate (R01993, EC 3.5.2.3). Catalysed by carbamoyl-phosphate synthase / aspartate carbamoyltransferase / dihydroorotase: CAD.
4. (S)-Dihydroorotate => Orotate. (S)-Dihydroorotate + Quinone <=> Orotate + Hydroquinone (R01868, EC 1.3.5.2). Catalysed by dihydroorotate dehydrogenase: DHODH (706936).
5. Orotate + 5-Phospho-alpha-D-ribose 1-diphosphate => Orotidine 5'-phosphate. Orotidine 5'-phosphate + Diphosphate <=> Orotate + 5-Phospho-alpha-D-ribose 1-diphosphate (R01870, EC 2.4.2.10). Catalysed by uridine monophosphate synthetase: UMPS (715664).
6. Orotidine 5'-phosphate => UMP. Orotidine 5'-phosphate <=> UMP + CO2 (R00965, EC 4.1.1.23). Catalysed by uridine monophosphate synthetase: UMPS.

Heme biosynthesis, bacteria, glutamyl-tRNA => coproporphyrin III => heme (module M00926, partly present)
1. L-Glutamyl-tRNA(Glu) => (S)-4-Amino-5-oxopentanoate. Reaction R04109. No gene is listed for this step.
2. (S)-4-Amino-5-oxopentanoate => 5-Aminolevulinate. Reaction R02272. No gene is listed for this step.
3. 5-Aminolevulinate => Porphobilinogen. Reaction R00036 (ALAD), as in step 2 of module M00868.
4. Porphobilinogen => Hydroxymethylbilane. Reaction R00084 (HMBS), as in step 3 of module M00868.
5. Hydroxymethylbilane => Uroporphyrinogen III. Reaction R03165 (UROS), as in step 4 of module M00868.
6. Uroporphyrinogen III => Coproporphyrinogen III. Reaction R03197 (UROD), as in step 5 of module M00868.
7. Coproporphyrinogen III => Coproporphyrin III. Coproporphyrinogen III + 3 Oxygen <=> Coproporphyrin III + 3 Hydrogen peroxide (R04178, EC 1.3.3.15). Catalysed by protoporphyrinogen/coproporphyrinogen III oxidase: PPOX.
8. Coproporphyrin III => Fe-coproporphyrin III. Fe-coproporphyrin III + 2 H+ <=> Coproporphyrin III + Fe2+ (R11329, EC 4.99.1.9). Catalysed by protoporphyrin/coproporphyrin ferrochelatase: FECH.
9. Fe-coproporphyrin III => Heme. Reaction R11522. No gene is listed for this step.

NAD biosynthesis, aspartate => quinolinate => NAD (module M00115, partly present)
1. L-Aspartate => Iminoaspartate. L-Aspartate + NAD+ <=> Iminoaspartate + NADH + H+ (R07410, EC 1.4.1.21). Catalysed by aspartate dehydrogenase: ASPDH (719609). Alternatively: L-Aspartate + NADP+ <=> Iminoaspartate + NADPH + H+ (R07407, EC 1.4.1.21). Catalysed by aspartate dehydrogenase: ASPDH.
2. Iminoaspartate => Quinolinate. Reaction R04292. No gene is listed for this step.
3. Quinolinate => Nicotinate D-ribonucleotide. Reaction R03348 (QPRT), as in step 7 of module M00912.
4. Nicotinate D-ribonucleotide => Deamino-NAD+. Reaction R03005 (NMNAT3, NMNAT2, NMNAT1), as in step 8 of module M00912.
5. Deamino-NAD+ => NAD+. Reaction R00257 (NADSYN1), as in step 9 of module M00912.

Lipoic acid biosynthesis, plants and bacteria, octanoyl-ACP => dihydrolipoyl-E2/H (module M00881, partly present)
1. Octanoyl-[acp] => [Lipoyl-carrier protein E2]-N6-octanoyl-L-lysine. Octanoyl-[acp] + Lipoyl-carrier protein E2 <=> [Lipoyl-carrier protein E2]-N6-octanoyl-L-lysine + Acyl-carrier protein (R12427, EC 2.3.1.181). Catalysed by lipoyltransferase 1: LIPT1.
2. [Lipoyl-carrier protein E2]-N6-octanoyl-L-lysine => Enzyme N6-(dihydrolipoyl)lysine. [Lipoyl-carrier protein E2]-N6-octanoyl-L-lysine + [Fe-S] cluster scaffold protein carrying a [4Fe-4S]2+ cluster + 2 S-Adenosyl-L-methionine + 2 Reduced [2Fe-2S] ferredoxin + 8 H+ <=> Enzyme N6-(dihydrolipoyl)lysine + [Fe-S] cluster scaffold protein + 2 Hydrogen sulfide + 4 Fe2+ + 2 L-Methionine + 2 5'-Deoxyadenosine + 2 Oxidized [2Fe-2S] ferredoxin (R12423, EC 2.8.1.8). Catalysed by lipoyl synthase: LIAS.
3. From the substrate of step 1: Octanoyl-[acp] => [Glycine cleavage system H]-N6-octanoyl-L-lysine. Reaction R12428 (LIPT2), as in step 1 of module M00883.
4. [Glycine cleavage system H]-N6-octanoyl-L-lysine => Dihydrolipoylprotein. Reaction R12424 (LIAS), as in step 2 of module M00883.

Further reactions
L-Glutamate => L-Glutamyl-tRNA(Glu). tRNA(Glu) + L-Glutamate + ATP <=> L-Glutamyl-tRNA(Glu) + Diphosphate + AMP (R05578, EC 6.1.1.17). Catalysed by glutamyl-tRNA synthetase: EARS2 (700487); bifunctional glutamyl/prolyl-tRNA synthetase: EPRS1 (706899).
Malonyl-[acp] methyl ester => 3-Ketoglutaryl-[acp] methyl ester. Malonyl-[acp] methyl ester + Malonyl-[acyl-carrier protein] <=> 3-Ketoglutaryl-[acp] methyl ester + CO2 + Acyl-carrier protein (R10115, EC 2.3.1.179). Catalysed by 3-oxoacyl-[acyl-carrier-protein] synthase II: OXSM (703382).
Glutaryl-[acp] methyl ester => 3-Ketopimeloyl-[acp] methyl ester. Glutaryl-[acp] methyl ester + Malonyl-[acyl-carrier protein] <=> 3-Ketopimeloyl-[acp] methyl ester + CO2 + Acyl-carrier protein (R10119, EC 2.3.1.179). Catalysed by 3-oxoacyl-[acyl-carrier-protein] synthase II: OXSM.
Riboflavin => FMN. ATP + Riboflavin <=> ADP + FMN (R00549, EC 2.7.1.26). Catalysed by riboflavin kinase: RFK (100428383).
FMN => FAD. ATP + FMN <=> Diphosphate + FAD (R00161, EC 2.7.7.2). Catalysed by FAD synthetase: FLAD1 (717133).
5-Methoxy-2-methyl-3-(all-trans-polyprenyl)benzene-1,4-diol => 3-Demethylubiquinol. 5-Methoxy-2-methyl-3-(all-trans-polyprenyl)benzene-1,4-diol + Reduced acceptor + Oxygen <=> 3-Demethylubiquinol + Acceptor + H2O (R12067, EC 1.14.99.60). Catalysed by 3-demethoxyubiquinol 3-hydroxylase: COQ7.
Cob(II)yrinate a,c diamide => Adenosyl cobyrinate a,c diamide. 2 ATP + 2 Cob(II)yrinate a,c diamide + [Reduced NADPH---hemoprotein reductase] <=> 2 Triphosphate + 2 Adenosyl cobyrinate a,c diamide + [Oxidized NADPH---hemoprotein reductase] (R12184, EC 2.5.1.17). Catalysed by cob(I)alamin adenosyltransferase: MMAB (708973).
D-Fructose 6-phosphate => D-Mannose 6-phosphate. D-Mannose 6-phosphate <=> D-Fructose 6-phosphate (R00772, EC 5.3.1.8). Catalysed by mannose-6-phosphate isomerase: MPI (722129).
D-Mannose 6-phosphate <=> D-Mannose 1-phosphate (R01818, EC 5.4.2.8). Catalysed by phosphomannomutase: PMM1 (707866), PMM2 (709122).
D-Mannose 1-phosphate => GDP-mannose. GTP + D-Mannose 1-phosphate <=> Diphosphate + GDP-mannose (R00885, EC 2.7.7.13). Catalysed by mannose-1-phosphate guanylyltransferase: GMPPA (703756), GMPPB (705454).
Dihydropteroate => Dihydrofolate. ATP + Dihydropteroate + L-Glutamate <=> ADP + Orthophosphate + Dihydrofolate (R02237, EC 6.3.2.17). Catalysed by folylpolyglutamate synthase: FPGS (699587).
Dihydrofolate <=> Tetrahydrofolate. Tetrahydrofolate + NAD+ <=> Dihydrofolate + NADH + H+ (R00936, EC 1.5.1.3). Catalysed by dihydrofolate reductase: DHFR2 (106996159), 707382, DHFR (711268).
Dihydrofolate <=> Tetrahydrofolate. Tetrahydrofolate + NADP+ <=> Dihydrofolate + NADPH + H+ (R00939, EC 1.5.1.3). Catalysed by dihydrofolate reductase: DHFR2, 707382, DHFR.
2-Oxo-3-hydroxy-4-phosphobutanoate <=> O-Phospho-4-hydroxy-L-threonine. O-Phospho-4-hydroxy-L-threonine + 2-Oxoglutarate <=> 2-Oxo-3-hydroxy-4-phosphobutanoate + L-Glutamate (R05085, EC 2.6.1.52). Catalysed by phosphoserine aminotransferase: PSAT1 (706387).
Pyridoxine phosphate => Pyridoxal phosphate. Pyridoxine phosphate + Oxygen <=> Hydrogen peroxide + Pyridoxal phosphate (R00278, EC 1.4.3.5). Catalysed by pyridoxamine 5'-phosphate oxidase: PNPO (694949).
Thiamin monophosphate => Thiamine. Thiamin monophosphate + H2O <=> Thiamine + Orthophosphate (R02135, EC 3.1.3.1). Catalysed by alkaline phosphatase: 100425860, ALPG (712965), ALPL (717809), ALPI (721052).
Thiamine => Thiamin diphosphate. ATP + Thiamine <=> AMP + Thiamin diphosphate (R00619, EC 2.7.6.2). Catalysed by thiamine pyrophosphokinase: TPK1 (706237).
L-Valine <=> 3-Methyl-2-oxobutanoic acid. L-Valine + 2-Oxoglutarate <=> 3-Methyl-2-oxobutanoic acid + L-Glutamate (R01214, EC 2.6.1.42). Catalysed by branched-chain amino acid aminotransferase: BCAT1 (707321), BCAT2 (718305).
3-Aminopropanal => beta-Alanine. 3-Aminopropanal + NAD+ + H2O <=> beta-Alanine + NADH + H+ (R00904, EC 1.2.1.3). Catalysed by aldehyde dehydrogenase (NAD+): ALDH3A2 (703661), ALDH2 (713451), ALDH1B1 (716092).
7,8-Dihydroneopterin 3'-triphosphate => 7,8-Dihydroneopterin. 7,8-Dihydroneopterin 3'-triphosphate + 3 H2O <=> 7,8-Dihydroneopterin + 3 Orthophosphate (R04620, EC 3.1.3.1). Catalysed by alkaline phosphatase: 100425860, ALPG, ALPL, ALPI.
Phylloquinol => Vitamin K1 epoxide. Gla protein + Vitamin K1 epoxide + H2O <=> Gla protein precursor + Phylloquinol + CO2 + Oxygen (R05144, EC 4.1.1.90). Catalysed by vitamin K-dependent gamma-carboxylase: GGCX (695628).
Vitamin K1 epoxide => Phylloquinone. Phylloquinone + Oxidized dithiothreitol + H2O <=> Vitamin K1 epoxide + Dithiothreitol (R03511, EC 1.17.4.4). Catalysed by vitamin-K-epoxide reductase (warfarin-sensitive): 114676888, VKORC1L1 (697591), VKORC1 (714412).
Phylloquinone => Phylloquinol. Phylloquinone + NADH + H+ <=> Phylloquinol + NAD+ (R03816, EC 1.6.5.2). Catalysed by NAD(P)H dehydrogenase (quinone): NQO1 (705635).
Heme => Heme O. Heme + H2O + trans,trans-Farnesyl diphosphate <=> Heme O + Diphosphate (R07411, EC 2.5.1.141). Catalysed by heme o synthase: COX10 (718301).
Heme O => Heme A. Heme O + H2O + 2 Acceptor <=> Heme A + 2 Reduced acceptor (R07412, EC 1.17.99.9). Catalysed by heme a synthase: COX15 (708964).
GTP => 7,8-Dihydroneopterin 3'-triphosphate. GTP + H2O <=> 7,8-Dihydroneopterin 3'-triphosphate + Formate (R00424, EC 3.5.4.16). Catalysed by GTP cyclohydrolase IA: GCH1 (695675).
7,8-Dihydroneopterin 3'-triphosphate => 6-Pyruvoyltetrahydropterin. 7,8-Dihydroneopterin 3'-triphosphate <=> 6-Pyruvoyltetrahydropterin + Triphosphate (R04286, EC 4.2.3.12). Catalysed by 6-pyruvoyltetrahydropterin/6-carboxytetrahydropterin synthase: PTS (711642).
6-Pyruvoyltetrahydropterin => Tetrahydrobiopterin. Tetrahydrobiopterin + 2 NADP+ <=> 6-Pyruvoyltetrahydropterin + 2 NADPH + 2 H+ (R08208, EC 1.1.1.153). Catalysed by sepiapterin reductase: SPR (705317).
Menaquinol => 2,3-Epoxymenaquinone. 2,3-Epoxymenaquinone + Gla protein + H2O <=> Menaquinol + Gla protein precursor + CO2 + Oxygen (R09991, EC 4.1.1.90). Catalysed by vitamin K-dependent gamma-carboxylase: GGCX.
2,3-Epoxymenaquinone => Menaquinone. 2,3-Epoxymenaquinone + Dithiothreitol <=> Menaquinone + Oxidized dithiothreitol + H2O (R09992, EC 1.17.4.4). Catalysed by vitamin-K-epoxide reductase (warfarin-sensitive): 114676888, VKORC1L1, VKORC1.
Menaquinone => Menaquinol. Menaquinone + H+ + NADH <=> Menaquinol + NAD+ (R02964, EC 1.6.5.2). Catalysed by NAD(P)H dehydrogenase (quinone): NQO1.
NAD+ => NADP+. ATP + NAD+ <=> ADP + NADP+ (R00104, EC 2.7.1.23). Catalysed by NAD+ kinase: NADK2 (704285), NADK (708852).
Dihydrofolate <=> Folate. Dihydrofolate + NAD+ <=> Folate + NADH + H+ (R02235, EC 1.5.1.3). Catalysed by dihydrofolate reductase: DHFR2, 707382, DHFR.
Folate => Tetrahydrofolate. Tetrahydrofolate + 2 NAD+ <=> Folate + 2 NADH + 2 H+ (R00937, EC 1.5.1.3). Catalysed by dihydrofolate reductase: DHFR2, 707382, DHFR.
Tetrahydrofolate <=> THF-L-glutamate. ATP + Tetrahydrofolate + L-Glutamate <=> ADP + Orthophosphate + THF-L-glutamate (R00942, EC 6.3.2.17). Catalysed by folylpolyglutamate synthase: FPGS.
Folate => Tetrahydrofolate. Tetrahydrofolate + 2 NADP+ <=> Folate + 2 NADPH + 2 H+ (R00940, EC 1.5.1.3). Catalysed by dihydrofolate reductase: DHFR2, 707382, DHFR.
Dihydrofolate <=> Folate. Dihydrofolate + NADP+ <=> Folate + NADPH + H+ (R02236, EC 1.5.1.3). Catalysed by dihydrofolate reductase: DHFR2, 707382, DHFR.
Enzyme N6-(dihydrolipoyl)lysine <=> Enzyme N6-(lipoyl)lysine. Enzyme N6-(dihydrolipoyl)lysine + NAD+ <=> Enzyme N6-(lipoyl)lysine + NADH + H+ (R07618, EC 1.8.1.4). Catalysed by dihydrolipoyl dehydrogenase: DLD (700494).
beta-Carotene => Retinal. beta-Carotene + Oxygen <=> 2 Retinal (R00032, EC 1.13.11.63). Catalysed by beta-carotene 15,15'-dioxygenase: BCO1 (721412).
Pyridoxal <=> Pyridoxal phosphate. Pyridoxal phosphate + H2O <=> Pyridoxal + Orthophosphate (R00173, EC 3.1.3.74). Catalysed by pyridoxal phosphate phosphatase PHOSPHO2: PHOSPHO2 (100429653).
Pyridoxal <=> Pyridoxal phosphate. ATP + Pyridoxal <=> ADP + Pyridoxal phosphate (R00174, EC 2.7.1.35). Catalysed by pyridoxine kinase: PDXK (713564).
L-Methionine => S-Adenosyl-L-methionine. Orthophosphate + Diphosphate + S-Adenosyl-L-methionine <=> ATP + L-Methionine + H2O (R00177, EC 2.5.1.6). Catalysed by S-adenosylmethionine synthetase: MAT2A (695362), MAT2B (698119), MAT1A (700519).
Nicotinate => Nicotinate D-ribonucleotide. Nicotinate D-ribonucleotide + Diphosphate + ADP + Orthophosphate <=> Nicotinate + 5-Phospho-alpha-D-ribose 1-diphosphate + ATP + H2O + H+ (R01724, EC 6.3.4.21). Catalysed by nicotinate phosphoribosyltransferase: NAPRT (708992).
Cob(I)alamin => Cobamide coenzyme. ATP + Cob(I)alamin <=> Triphosphate + Cobamide coenzyme (R01492, EC 2.5.1.17). Catalysed by cob(I)alamin adenosyltransferase: MMAB.
Pyridoxine <=> Pyridoxine phosphate. ATP + Pyridoxine <=> ADP + Pyridoxine phosphate (R01909, EC 2.7.1.35). Catalysed by pyridoxine kinase: PDXK.
Pyridoxine <=> Pyridoxine phosphate. Pyridoxine + Orthophosphate <=> Pyridoxine phosphate + H2O (R01911, EC 3.1.3.74). Catalysed by pyridoxal phosphate phosphatase PHOSPHO2: PHOSPHO2.
Retinol <=> Retinal. Retinol + NAD+ <=> Retinal + NADH + H+ (R02124, EC 1.1.1.105). Catalysed by 17beta-estradiol 17-dehydrogenase / all-trans-retinol dehydrogenase (NAD+) / 3alpha(17beta)-hydroxysteroid dehydrogenase (NAD+): HSD17B6 (713549); all-trans-retinol dehydrogenase (NAD+): SDR16C5 (696397).
3-(4-Hydroxyphenyl)pyruvate => Homogentisate. 3-(4-Hydroxyphenyl)pyruvate + Oxygen <=> Homogentisate + CO2 (R02521, EC 1.13.11.27). Catalysed by 4-hydroxyphenylpyruvate dioxygenase: HPD (700940).
L-Cysteine => [Enzyme]-S-sulfanylcysteine. [Enzyme]-cysteine + L-Cysteine <=> [Enzyme]-S-sulfanylcysteine + L-Alanine (R07460, EC 2.8.1.7). Catalysed by cysteine desulfurase: NFS1 (704077).
Retinol <=> Retinal. Retinol + NADP+ <=> Retinal + NADPH + H+ (R08379, EC 1.1.1.300). Catalysed by short-chain dehydrogenase/reductase 3: DHRS3 (715548); retinol dehydrogenase 11: RDH11 (711195); retinol dehydrogenase 12: RDH12 (711438); retinol dehydrogenase 13: RDH13 (106996362), RDH13 (722798).
7,8-Dihydrobiopterin => Tetrahydrobiopterin. Tetrahydrobiopterin + NADP+ <=> 7,8-Dihydrobiopterin + NADPH + H+ (R11765, EC 1.5.1.3). Catalysed by dihydrofolate reductase: DHFR2, 707382, DHFR.
THF-polyglutamate <=> THF-polyglutamate. ATP + THF-polyglutamate(n) + L-Glutamate <=> ADP + Orthophosphate + THF-polyglutamate(n+1) (R04241, EC 6.3.2.17). Catalysed by folylpolyglutamate synthase: FPGS.
THF-polyglutamate => Tetrahydrofolate. THF-polyglutamate + (n-1) H2O <=> Tetrahydrofolate + (n-1) L-Glutamate (R04242, EC 3.4.19.9). Catalysed by gamma-glutamyl hydrolase: GGH (700747).

Modules complete in this genome
Ubiquinone biosynthesis, eukaryotes, 4-hydroxybenzoate + polyprenyl-PP => ubiquinone (M00128)
Adenine ribonucleotide biosynthesis, IMP => ADP,ATP (M00049)
Pyrimidine ribonucleotide biosynthesis, UMP => UDP/UTP,CDP/CTP (M00052)
C1-unit interconversion, eukaryotes (M00141)
Glutathione biosynthesis, glutamate => glutathione (M00118)
Coenzyme A biosynthesis, pantothenate => CoA (M00120)
Heme biosynthesis, animals and fungi, glycine => heme (M00868)
Tetrahydrobiopterin biosynthesis, GTP => BH4 (M00842)
Lipoic acid biosynthesis, eukaryotes, octanoyl-ACP => dihydrolipoyl-H (M00882)
Lipoic acid biosynthesis, animals and bacteria, octanoyl-ACP => dihydrolipoyl-H => dihydrolipoyl-E2 (M00883)
Molybdenum cofactor biosynthesis, GTP => molybdenum cofactor (M00880)
NAD biosynthesis, tryptophan => quinolinate => NAD (M00912)
